# De Novo Triacylglycerol Biosynthesis TG(16:1(9Z)/18:2(9Z,12Z)/20:3(8Z,11Z,14Z)) (SMP0089587, PW090607)

Organism: Rattus norvegicus
Category: Metabolic

## Description
A triglyceride (TG, triacylglycerol, TAG, or triacylglyceride) is an ester derived from glycerol and three fatty acids. Triglycerides are the main constituents of body fat in humans and other animals, as well as vegetable fat. They are also present in the blood to enable the bidirectional transference of adipose fat and blood glucose from the liver, and are a major component of human skin oils (Wikipedia). De novo biosynthesis of triglycerides is also known as the phosphatidic acid pathway, and it is mainly associated with the liver and adipose tissue. All membrane-localized enzymes are coloured dark green in the image. First, dihydroxyacetone phosphate (or glycerone phosphate) from glycolysis is used by the cytosolic enzyme glycerol-3-phosphate dehydrogenase [NAD(+)] to synthesize sn-glycerol 3-phosphate. Second, the mitochondrial outer membrane enzyme glycerol-3-phosphate acyltransferase esterifies an acyl-group to the sn-1 position of sn-glycerol 3-phosphate to form 1-acyl-sn-glycerol 3-phosphate (lysophosphatidic acid or LPA). The next three steps are localized to the endoplasmic reticulum membrane. The enzyme 1-acyl-sn-glycerol-3-phosphate acyltransferase converts LPA into phosphatidic acid (1,2-diacyl-sn-glycerol 3-phosphate) by esterifying an acyl-group to the sn-2 position of the glycerol backbone. Next, magnesium-dependent phosphatidate phosphatase catalyzes the conversion of phosphatidic acid into diacylglycerol. Last, the enzyme diacylglycerol O-acyltransferase synthesizes triacylglycerol from diacylglycerol and a fatty acyl-CoA.

## Proteins
Glycerol-3-phosphate dehydrogenase [NAD(+)] (Gpd1l, D3ZAP9); Glycerol-3-phosphate acyltransferase 2, mitochondrial (Gpat2, D3ZI76); 1-acylglycerol-3-phosphate O-acyltransferase 1; Lipin 2; Diacylglycerol O-acyltransferase 1 (Dgat1, Q9ERM3)

## Metabolites
Coenzyme A; DG(16:1(9Z)/18:2(9Z,12Z)/0:0); Dihomo-gamma-Linolenoyl-CoA; Dihydroxyacetone phosphate; Glycerol 3-phosphate; Hydrogen Ion; LPA(16:1(9Z)/0:0); Linoleoyl-CoA; NAD; NADH; PA(16:1(9Z)/18:2(9Z,12Z)); Palmitoleyl-CoA; Phosphate; TG(16:1(9Z)/18:2(9Z,12Z)/20:3(8Z,11Z,14Z)); Water

## Reactions and transport
1. NADH + Dihydroxyacetone phosphate + Hydrogen Ion => NAD + Glycerol 3-phosphate; catalyst: Glycerol-3-phosphate dehydrogenase [NAD(+)], cytoplasmic (Gpd1l)
2. Palmitoleyl-CoA + Glycerol 3-phosphate => Coenzyme A + LPA(16:1(9Z)/0:0); catalyst: Glycerol-3-phosphate acyltransferase 2, mitochondrial (Gpat2)
3. Transport: LPA(16:1(9Z)/0:0) [Mitochondrial Outer Membrane] => LPA(16:1(9Z)/0:0) [Endoplasmic Reticulum Membrane]
4. Linoleoyl-CoA + LPA(16:1(9Z)/0:0) => Coenzyme A + PA(16:1(9Z)/18:2(9Z,12Z)); catalyst: 1-acylglycerol-3-phosphate O-acyltransferase 1
5. PA(16:1(9Z)/18:2(9Z,12Z)) + Water => DG(16:1(9Z)/18:2(9Z,12Z)/0:0) + Phosphate; catalyst: Lipin 2
6. Dihomo-gamma-Linolenoyl-CoA + DG(16:1(9Z)/18:2(9Z,12Z)/0:0) => Coenzyme A + TG(16:1(9Z)/18:2(9Z,12Z)/20:3(8Z,11Z,14Z)); catalyst: Diacylglycerol O-acyltransferase (Dgat1)

## Linked pathways
Glycolysis via Dihydroxyacetone phosphate